Path2Models BMID000000141935: Fatty acid degradation
Organism: Flavobacteriaceae bacterium (strain 3519-10)
19 reactions and 18 genes.
The model assigns no subsystems; reactions are grouped by the KEGG pathway of their KEGG reaction, so a group may be only a fragment of its pathway. Arrows are two-way because the pipeline did not curate directions.

1. butanoyl-CoA:acetyl-CoA C-butanoyltransferase (MNXR343_i), EC 2.3.1.155, 2.3.1.16, 2.3.1.9
   CoA + 3-oxohexanoyl-CoA <-> acetyl-CoA(4-) + butanoyl-CoA  (intracellular)
   Genes: FIC_00965 or FIC_00944
   KEGG R01177

2. Hexanoyl-CoA:acetyl-CoA C-acyltransferase (MNXR344_i), EC 2.3.1.155, 2.3.1.16, 2.3.1.9
   CoA + 3-oxooctanoyl-CoA <-> acetyl-CoA(4-) + hexanoyl-CoA  (intracellular)
   Genes: FIC_00944
   KEGG R04747

3. Octanoyl-CoA:acetyl-CoA C-acyltransferase (MNXR345_i), EC 2.3.1.155, 2.3.1.16, 2.3.1.9
   CoA + 3-oxodecanoyl-CoA <-> acetyl-CoA(4-) + octanoyl-CoA(4-)  (intracellular)
   Genes: FIC_00944
   KEGG R03778

4. Decanoyl-CoA:acetyl-CoA C-acyltransferase (MNXR346_i), EC 2.3.1.155, 2.3.1.16, 2.3.1.9
   CoA + 3-oxolauroyl-CoA <-> acetyl-CoA(4-) + decanoyl-CoA  (intracellular)
   Genes: FIC_00944
   KEGG R04742

5. Lauroyl-CoA:acetyl-CoA C-acyltransferase (MNXR347_i), EC 2.3.1.155, 2.3.1.16, 2.3.1.9
   CoA + 3-oxotetradecanoyl-CoA <-> acetyl-CoA(4-) + lauroyl-CoA(4-)  (intracellular)
   Genes: FIC_00944
   KEGG R03858

6. myristoyl-CoA:acetylCoA C-myristoyltransferase (MNXR348_i), EC 2.3.1.155, 2.3.1.16, 2.3.1.9
   CoA + 3-oxopalmitoyl-CoA(4-) <-> acetyl-CoA(4-) + myristoyl-CoA(4-)  (intracellular)
   Genes: FIC_00944
   KEGG R03991

7. Acetyl-CoA:acetyl-CoA C-acetyltransferase (MNXR341_i), EC 2.3.1.16, 2.3.1.9
   CoA + acetoacetyl-CoA(4-) <-> 2 acetyl-CoA(4-)  (intracellular)
   Genes: FIC_00965
   KEGG R00238

8. Glutaryl-CoA:(acceptor) 2,3-oxidoreductase (decarboxylating) (MNXR55598_i), EC 1.3.8.6, 1.3.99.7
   H(+) + CO(2) + crotonoyl-CoA(4-) + FADH2 <-> 2 H(+) + glutaryl-CoA(5-) + FAD  (intracellular)
   Genes: FIC_01341
   KEGG R02487

9. Palmitate:CoA ligase (AMP-forming) (MNXR2003_i), EC 6.2.1.12, 6.2.1.3
   diphosphate(3-) + AMP + palmitoyl-CoA <-> palmitate + CoA + ATP  (intracellular)
   Genes: FIC_01572 or FIC_01860 or MetaCyc_GHFZ_1572_MONOMER or MetaCyc_GHFZ_1860_MONOMER
   KEGG R01280

10. (S)-3-Hydroxybutanoyl-CoA hydro-lyase (MNXR1863_i), EC 4.2.1.-, 4.2.1.116, 4.2.1.17, 4.2.1.55
   H2O + crotonoyl-CoA(4-) <-> (S)-3-hydroxybutanoyl-CoA(4-)  (intracellular)
   Genes: FIC_00167
   KEGG R03026

11. (S)-3-Hydroxybutanoyl-CoA:NAD+ oxidoreductase (MNXR2899_i), EC 1.1.1.157, 1.1.1.211, 1.1.1.35
   H(+) + NADH(2-) + acetoacetyl-CoA(4-) <-> (S)-3-hydroxybutanoyl-CoA(4-) + NAD(+)  (intracellular)
   Genes: FIC_00946 or FIC_00925 or FIC_02220
   KEGG R01975

12. (S)-hydroxyhexanoyl-CoA:NAD+ oxidoreductase (MNXR2901_i), EC 1.1.1.211, 1.1.1.35
   H(+) + NADH(2-) + 3-oxohexanoyl-CoA <-> (S)-3-hydroxyhexanoyl-CoA + NAD(+)  (intracellular)
   Genes: FIC_00946
   KEGG R04748

13. (S)-hydroxyoctanoyl-CoA:NAD+ oxidoreductase (MNXR2902_i), EC 1.1.1.211, 1.1.1.35
   H(+) + NADH(2-) + 3-oxooctanoyl-CoA <-> (S)-3-hydroxyoctanoyl-CoA + NAD(+)  (intracellular)
   Genes: FIC_00946
   KEGG R04745

14. (S)-hydroxydecanoyl-CoA:NAD+ oxidoreductase (MNXR2903_i), EC 1.1.1.211, 1.1.1.35
   H(+) + NADH(2-) + 3-oxodecanoyl-CoA <-> (S)-3-hydroxydecanoyl-CoA + NAD(+)  (intracellular)
   Genes: FIC_00946
   KEGG R04743

15. (S)-3-hydroxydodecanoyl-CoA:NAD+ oxidoreductase (MNXR2904_i), EC 1.1.1.211, 1.1.1.35
   H(+) + NADH(2-) + 3-oxolauroyl-CoA <-> (S)-3-hydroxylauroyl-CoA + NAD(+)  (intracellular)
   Genes: FIC_00946
   KEGG R04741

16. (S)-3-Hydroxytetradecanoyl-CoA:NAD+ oxidoreductase (MNXR2905_i), EC 1.1.1.211, 1.1.1.35
   H(+) + NADH(2-) + 3-oxotetradecanoyl-CoA <-> (S)-3-hydroxytetradecanoyl-CoA + NAD(+)  (intracellular)
   Genes: FIC_00946
   KEGG R04739

17. Aldehyde:NAD+ oxidoreductase (MNXR5569_i), EC 1.2.1.3, 1.2.1.5
   H2O + aldehyde + NAD(+) <-> 2 H(+) + NADH(2-) + fatty acid anion  (intracellular)
   Genes: FIC_00788 or FIC_01042 or FIC_01836 or MetaCyc_GHFZ_1836_MONOMER or MetaCyc_GHFZ_788_MONOMER or MetaCyc_GHFZ_1989_MONOMER
   KEGG R00538, R00631

18. (S)-3-Hydroxyhexadecanoyl-CoA:NAD+ oxidoreductase (MNXR2906_i), EC 1.1.1.211, 1.1.1.35
   H(+) + NADH(2-) + 3-oxopalmitoyl-CoA(4-) <-> NAD(+) + (S)-3-hydroxypalmitoyl-CoA  (intracellular)
   Genes: FIC_00946
   KEGG R04737

19. primary_alcohol:NAD+ oxidoreductase (MNXR5765_i), EC 1.1.1.1, 1.1.1.71
   H(+) + NADH(2-) + aldehyde <-> NAD(+) + a primary alcohol  (intracellular)
   Genes: MetaCyc_GHFZ_2205_MONOMER
   KEGG R00623, R07326